AGORA2 Bacillus amyloliquefaciens DSM7: Reactions with no subsystem
Organism: Bacillus amyloliquefaciens DSM7
25 reactions and 44 genes.

1. ATP synthase (four protons for one ATP) (ATPS4), EC 3.6.3.14
   ADP [cytosol] + 4 proton [extracellular space] + hydrogenphosphate [cytosol] -> ATP [cytosol] + Water [cytosol] + 3 proton [cytosol]
   Genes: 692420.6.peg.3784 and 692420.6.peg.3785 and 692420.6.peg.3786 and 692420.6.peg.3787 and 692420.6.peg.3788 and 692420.6.peg.3789 and 692420.6.peg.3790 and 692420.6.peg.3791

2. cytochrome oxidase bd (ubiquinol-8: 2 protons) (CYTBD), EC 1.10.3.14
   2 proton [cytosol] + 0.5 O2 [cytosol] + Ubiquinol-8 [cytosol] -> Water [cytosol] + 2 proton [extracellular space] + Ubiquinone-8 [cytosol]
   Genes: 692420.6.3068_17.peg or 692420.6.3069_19.peg or 692420.6.3991_19.peg or 692420.6.3992_17.peg

3. menaquinol oxidase (7:2 protons) (CYTB_B3), EC 1.10.3.12
   4 proton [cytosol] + Menaquinol 7 [cytosol] + 0.5 O2 [cytosol] -> Water [cytosol] + 4 proton [extracellular space] + Menaquinone 7 [cytosol]
   Genes: (g.2986.peg.3140) and (g.2986.peg.3750) and (g.2986.peg.3345) and (g.2986.peg.3077)

4. Cytochrome-c reductase (menaquinol 7: 3 protons) (CYOR3), EC 1.10.2.2
   2 Ferricytochrome c [cytosol] + proton [cytosol] + Menaquinol 7 [cytosol] <-> 2 Ferrocytochrome C [cytosol] + 3 proton [extracellular space] + Menaquinone 7 [cytosol]
   Genes: (g.2986.peg.1868) and (g.2986.peg.1427) and (g.2986.peg.1525)

5. cytochrome-c oxidase (2 protons) (CYO1b), EC 1.9.3.1
   2 Ferrocytochrome C + 2 proton + 0.5 O2 -> 2 Ferricytochrome c + Water  (cytosol)
   Genes: ((g.2986.peg.906)) or ((g.2986.peg.543)) or ((g.2986.peg.781 or g.2986.peg.730)) or ((g.2986.peg.663))

6. cytochrome-c oxidase (H+/e- = 2) (CYOO3), EC 1.9.3.1
   2 Ferrocytochrome C [cytosol] + 6 proton [cytosol] + 0.5 O2 [cytosol] -> 2 Ferricytochrome c [cytosol] + Water [cytosol] + 4 proton [extracellular space]
   Genes: (g.2986.peg.906) and (g.2986.peg.663) and (g.2986.peg.781 or g.2986.peg.730) and (g.2986.peg.543)

7. FMNH2-dependent monooxygenase (FDMO), EC 1.14.14.5
   Reduced FMN + Isethionic acid + O2 -> FMN + glycolaldehyde + Water + proton + Sulfite  (cytosol)
   Genes: g.2986.peg.25

8. FMNH2-dependent monooxygenase (methanesulfonate) (FDMO2), EC 1.14.14.34, 1.14.14.5, 1.14.14.
   Reduced FMN + methanesulfonate + O2 -> formaldehyde + FMN + Water + proton + Sulfite  (cytosol)
   Genes: g.2986.peg.25

9. FMNH2-dependent monooxygenase (ethanesulfonate) (FDMO3)
   ethanesulfonate + Reduced FMN + O2 -> Acetaldehyde + FMN + Water + proton + Sulfite  (cytosol)
   Genes: g.2986.peg.25

10. FMNH2-dependent monooxygenase (butanesulfonate) (FDMO4), EC 1.14.14.5
   butanesulfonate + Reduced FMN + O2 -> Butanal + FMN + Water + proton + Sulfite  (cytosol)
   Genes: g.2986.peg.25

11. FMN-dependent monooxygenase (hexanesulfonate) (FDMO5)
   Reduced FMN + hexanesulfonate + O2 -> FMN + Water + proton + hexanal + Sulfite  (cytosol)
   Genes: g.2986.peg.25

12. FMNH2-dependent monooxygenase (sulfoacetate) (FDMO6)
   Reduced FMN + O2 + sulfoacetate -> FMN + glyoxylate + Water + proton + Sulfite  (cytosol)
   Genes: g.2986.peg.25

13. Fe2 NAD oxidoreductase (FE2DH)
   2 Fe2+ + proton + Nicotinamide adenine dinucleotide <-> 2 Fe3+ + Nicotinamide adenine dinucleotide - reduced  (cytosol)
   Genes: g.2986.peg.2201 or g.2986.peg.2275

14. biomass187
   0.0079397 10-Formyltetrahydrofolate + 0.0079397 2-Demethylmenaquinone 8 + 0.0079397 5-Methyltetrahydrofolate + 0.0079397 acyl carrier protein + 0.0018061 Peptidoglycan polymer (n subunits) + 0.0079397 Adenosylcobalamin + 0.0018061 Anteisoheptadecanoyllipoteichoic acid (n=24), linked, unsubstituted + 0.0018061 Anteisoheptadecanoyllipoteichoic acid (n=24), linked, N-acetyl-D-glucosamine + 0.0018061 Anteisoheptadecanoyllipoteichoic acid (n=24), linked, D-alanine substituted + 0.0018061 Anteisoheptadecanoyllipoteichoic acid (n=24), linked, glucose substituted + 0.26756 L-alanine + 0.0079397 S-Adenosyl-L-methionine + 0.1934 L-arginine + 0.14833 L-asparagine + 0.14833 L-aspartate + 41.2914 ATP + 0.0079397 calcium(2+) + 0.0079397 Chloride + 0.0085871 cardiolipin (tetraoctadecanoyl, n-C18:0) + 0.0085871 cardiolipin (14-methyl-hexadecanoyl, anteiso-C17) + 0.0085871 cardiolipin (15-methyl-hexadecanoyl, iso-C17) + 0.0079397 Coenzyme A + 0.0079397 Co2+ + 0.026124 CTP + 0.0079397 Cu2+ + 0.056954 L-cysteine + 0.01449 dATP + 0.012384 dCTP + 0.012384 dGTP + DNA replication + 0.01449 dTTP + 0.0079397 Flavin adenine dinucleotide oxidized + 0.0079397 Fe2+ + 0.0079397 Fe3+ + 0.26101 L-glutamine + 0.26101 L-glutamate + 0.40933 Glycine + 0.0018061 glycerol teichoic acid (n=45), linked, unsubstituted + 0.0018061 glycerol teichoic acid (n=45), linked, D-ala substituted + 0.0018061 glycerol teichoic acid (n=45), linked, glucose substituted + 0.0079397 Reduced glutathione + 0.042403 GTP + 41.257 proton + 0.081948 L-histidine + 0.0018061 Isoheptadecanoyllipoteichoic acid (n=24), linked, unsubstituted + 0.0018061 Isoheptadecanoyllipoteichoic acid (n=24), linked, N-acetyl-D-glucosamine + 0.0018061 Isoheptadecanoyllipoteichoic acid (n=24), linked, D-alanine substituted + 0.0018061 Isoheptadecanoyllipoteichoic acid (n=24), linked, glucose substituted + 0.27043 L-isoleucine + 0.0079397 potassium + 0.34746 L-leucine + 0.3237 L-lysine + 0.1135 L-methionine + 0.0079397 magnesium + 0.0079397 Mn2+ + 0.0079397 Menaquinone 8 + 0.0079397 Nicotinamide adenine dinucleotide + 0.0079397 Nicotinamide adenine dinucleotide phosphate + 0.0085871 phosphatidylethanolamine (dioctadecanoyl, n-C18:0) + 0.0085871 Phosphatidylethanolamine (14-methyl-hexadecanoyl, anteiso-C17) + 0.0085871 Phosphatidylethanolamine (15-methyl-hexadecanoyl, iso-C17) + 0.0085871 Phosphatidylglycerol (dioctadecanoyl, n-C18:0) + 0.0085871 Phosphatidylglycerol (14-methyl-hexadecanoyl, anteiso-C17) + 0.0085871 Phosphatidylglycerol (15-methyl-hexadecanoyl, iso-C17) + 0.17619 L-phenylalanine + 0.0079397 Protoheme + 0.16103 L-proline + Protein biosynthesis + 0.0079397 Putrescine + 0.0079397 Pyridoxal 5-phosphate + 0.0079397 Ubiquinone-8 + 0.0079397 Riboflavin + RNA transcription + 0.21675 L-serine + 0.0079397 Siroheme + 0.0079397 sulfate + 0.0079397 Spermidine + 0.0018061 Stearoyllipoteichoic acid (n=24), linked, unsubstituted + 0.0018061 Stearoyllipoteichoic acid (n=24), linked, N-acetyl-D-glucosamine + 0.0018061 Stearoyllipoteichoic acid (n=24), linked, D-alanine substituted + 0.0018061 Stearoyllipoteichoic acid (n=24), linked, glucose substituted + 0.0018061 minor teichoic acid (acetylgalactosamine glucose phosphate, n=30) + 0.001806 teichuronic acid (GlcA + GalNac, 45 repeating unit) + 0.0079397 5,6,7,8-Tetrahydrofolate + 0.0079397 Thiamine diphosphate + 0.18684 L-threonine + 0.054496 L-tryptophan + 0.11104 L-tyrosine + 0.0018061 Undecaprenyl diphosphate + 0.001806 UDP-D-glucuronate + 0.028225 UTP + 0.30772 L-valine + 0.0079397 Zinc -> 0.0072242 Peptidoglycan polymer (n-1 subunits) + 41.257 ADP + 0.0079397 apoprotein + Produced biomass + 0.0079397 Cobinamide + 0.0079397 5,6-Dimethylbenzimidazole + 45.354 Water + 41.2491 hydrogenphosphate + 0.1849 Diphosphate  (cytosol)

15. flavin reductase (NAD) (FLVRx), EC 1.5.1.36, 1.5.1.41
   proton + Nicotinamide adenine dinucleotide - reduced + Riboflavin -> Nicotinamide adenine dinucleotide + Reduced riboflavin  (cytosol)
   Genes: g.2986.peg.1968

16. hydrogenase (ubiquinone-8: 2 protons) (HYD1), EC 1.12.99.6
   Hydrogen [cytosol] + 2 proton [cytosol] + Ubiquinone-8 [cytosol] -> 2 proton [extracellular space] + Ubiquinol-8 [cytosol]
   Genes: g.2986.peg.3174 or g.2986.peg.2930

17. NADH dehydrogenase (ubiquinone-8 ) (NADH5), EC 1.6.5.3
   proton + Nicotinamide adenine dinucleotide - reduced + Ubiquinone-8 -> Nicotinamide adenine dinucleotide + Ubiquinol-8  (cytosol)
   Genes: g.2986.peg.2621 or g.2986.peg.911 or g.2986.peg.2338

18. NADH dehydrogenase (demethylmenaquinone-8 & 0 protons) (NADH9), EC 1.6.5.3
   2-Demethylmenaquinone 8 + proton + Nicotinamide adenine dinucleotide - reduced -> 2-Demethylmenaquinol 8 + Nicotinamide adenine dinucleotide  (cytosol)
   Genes: g.2986.peg.911 or g.2986.peg.2621 or g.2986.peg.2338

19. Nitrate reductase (Ubiquinol-8) (NO3R1), EC 1.7.99.4
   2 proton [cytosol] + Nitrate [cytosol] + Ubiquinol-8 [cytosol] -> Water [cytosol] + 2 proton [extracellular space] + Nitrite [cytosol] + Ubiquinone-8 [cytosol]
   Genes: 692420.6.3830_3.peg or 692420.6.3831_4.peg or 692420.6.3832_2.peg or 692420.6.3833_1.peg

20. nitrite Reductase (NADH) (NTRIR2x), EC 1.7.1.15
   5 proton + 3 Nicotinamide adenine dinucleotide - reduced + Nitrite -> 2 Water + 3 Nicotinamide adenine dinucleotide + Ammonium  (cytosol)
   Genes: 692420.6.322_52.peg or 692420.6.323_49.peg

21. Nitrite reductase (NADP) (NTRIR2y), EC 1.7.1.4
   5 proton + 3 Nicotinamide adenine dinucleotide phosphate - reduced + Nitrite -> 2 Water + 3 Nicotinamide adenine dinucleotide phosphate + Ammonium  (cytosol)
   Genes: 692420.6.322_52.peg or 692420.6.323_49.peg

22. Cytochrome oxidase, proton pump (Menaquinol) (CYOmq), EC 1.10.3.12
   4 proton [cytosol] + Menaquinol 8 [cytosol] + 0.5 O2 [cytosol] -> Water [cytosol] + 4 proton [extracellular space] + Menaquinone 8 [cytosol]
   Genes: 692420.6.1684_5.peg or 692420.6.1685_6.peg or 692420.6.1686_6.peg or 692420.6.1687_7.peg or 692420.6.1688_8.peg

23. NADH dehydrogenase (menaquinone-8 & 0 protons) (NADH10), EC 1.6.5.3
   proton + Menaquinone 8 + Nicotinamide adenine dinucleotide - reduced -> Menaquinol 8 + Nicotinamide adenine dinucleotide  (cytosol)
   Genes: g.2986.peg.2338 or g.2986.peg.2621 or g.2986.peg.911

24. cytochrome oxidase bd (menaquinol-8: 2 protons) (CYTBD2), EC 1.10.3.12
   2 proton [cytosol] + Menaquinol 8 [cytosol] + 0.5 O2 [cytosol] -> Water [cytosol] + 2 proton [extracellular space] + Menaquinone 8 [cytosol]
   Genes: 692420.6.3068_17.peg or 692420.6.3069_19.peg or 692420.6.3991_19.peg or 692420.6.3992_17.peg

25. Nitrate reductase (Menaquinol-8) (NO3R2), EC 1.7.99.4
   2 proton [cytosol] + Menaquinol 8 [cytosol] + Nitrate [cytosol] -> Water [cytosol] + 2 proton [extracellular space] + Menaquinone 8 [cytosol] + Nitrite [cytosol]
   Genes: 692420.6.3830_3.peg or 692420.6.3831_4.peg or 692420.6.3832_2.peg or 692420.6.3833_1.peg